One subsystem of 1163742.3 (emmamglass/PATHGENN), a genome-scale metabolic model of Helicobacter pylori PeCan18: 8 reactions and 6 genes.
The model file names no subsystems; reactions are grouped by the subsystem or pathway that their identifiers have in BiGG, VMH, KEGG or MetaCyc, so a group may be only a fragment of its pathway.
Identifiers like hca:HPPC18_03960 are KEGG genes, often of other species, which seem to stand in for this genome's matching genes.

- GTP + 3 H2O => PPi + 2,5-Diamino-6-(5'-phosphoribosylamino)-4-pyrimidineone + Formate + 3 H+ in the cytosol. GTP 7,8-8,9-dihydrolase (diphosphate-forming) (EC 3.5.4.25), encoded by hca:HPPC18_03960 or hca:HPPC18_03970.
- H2O + H+ + 2,5-Diamino-6-(5'-phosphoribosylamino)-4-pyrimidineone => 5-Amino-6--5-phosphoribosylaminouracil + NH3 in the cytosol. 2,5-Diamino-6-hydroxy-4-(5-phosphoribosylamino)-pyrimidine 2-aminohydrolase (EC 3.5.4.26), encoded by hca:HPPC18_07075.
- 5-Amino-6--5-phosphoribitylaminouracil + NADP <=> NADPH + H+ + 5-Amino-6--5-phosphoribosylaminouracil in the cytosol. 5-Amino-6-(5-Phosphoribitylamino)Uracil:Nadp+ 1'-Oxidoreductase (EC 1.1.1.193), encoded by hca:HPPC18_07075.
- D-Ribulose5-phosphate => 3-4-dihydroxy-2-butanone4-phosphate + Formate + H+ in the cytosol. 3,4-Dihydroxy-2-butanone 4-phosphate synthase (EC 4.1.99.12), encoded by hca:HPPC18_03970.
- 4--1-D-Ribitylamino-5-aminouracil + 3-4-dihydroxy-2-butanone4-phosphate => 2 H2O + Phosphate + H+ + 6-7-Dimethyl-8--1-D-ribityllumazine in the cytosol. 5-amino-6-(D-ribitylamino)uracil butanedionetransferase (EC 2.5.1.78), encoded by hca:HPPC18_00010.
- 2 6-7-Dimethyl-8--1-D-ribityllumazine + H+ => Riboflavin + 4--1-D-Ribitylamino-5-aminouracil in the cytosol. 6,7-Dimethyl-8-(1-D-ribityl)lumazine:6,7-dimethyl-8-(1-D-ribityl) (EC 2.5.1.9), encoded by hca:HPPC18_07895.
- ATP + Riboflavin <=> ADP + FMN in the cytosol. ATP:riboflavin 5'-phosphotransferase (EC 2.7.1.26), encoded by hca:HPPC18_01795.
- ATP + FMN => PPi + FAD in the cytosol. ATP:FMN adenylyltransferase (EC 2.7.7.2), encoded by hca:HPPC18_01795.

Genes: hca:HPPC18_03960, hca:HPPC18_03970, hca:HPPC18_07895, hca:HPPC18_01795, hca:HPPC18_07075, hca:HPPC18_00010

Subsystem: Riboflavin metabolism